A KEGG organism pathway
Organism: Granulibacter bethesdensis CGDNIH2 (Prokaryotes > Bacteria > Alphaproteobacteria > Granulibacter)
Derived from the reference map by orthology, which does not show that the pathway is active here.
Only part of this genome's gene assignments is listed here.

## Reactions
* 2,5-Dichloro-carboxymethylenebut-2-en-4-olide => 2,5-Dichloro-4-oxohex-2-enedioate. 2,5-Dichloro-carboxymethylenebut-2-en-4-olide + H2O <=> 2,5-Dichloro-4-oxohex-2-enedioate (R06835, EC 3.1.1.45). Catalysed by carboxymethylenebutenolidase: GbCGDNIH2_1367.
* cis-2-Chloro-4-carboxymethylenebut-2-en-1,4-olide => 2-Chloromaleylacetate. cis-2-Chloro-4-carboxymethylenebut-2-en-1,4-olide + H2O <=> 2-Chloromaleylacetate (R05511, EC 3.1.1.45). Catalysed by carboxymethylenebutenolidase: GbCGDNIH2_1367.
* trans-4-Carboxymethylenebut-2-en-4-olide => 2-Maleylacetate. trans-4-Carboxymethylenebut-2-en-4-olide + H2O <=> 2-Maleylacetate (R06838, EC 3.1.1.45). Catalysed by carboxymethylenebutenolidase: GbCGDNIH2_1367.
* cis-4-Carboxymethylenebut-2-en-4-olide => 2-Maleylacetate. cis-4-Carboxymethylenebut-2-en-4-olide + H2O <=> 2-Maleylacetate (R03893, EC 3.1.1.45). Catalysed by carboxymethylenebutenolidase: GbCGDNIH2_1367.
* Protoanemonin => cis-Acetylacrylate. Protoanemonin + H2O <=> cis-Acetylacrylate (R05510, EC 3.1.1.45). Catalysed by carboxymethylenebutenolidase: GbCGDNIH2_1367.
* 2,3,5-Trichlorodienelactone => 2,3,5-Trichloromaleylacetate. 2,3,5-Trichlorodienelactone + H2O <=> 2,3,5-Trichloromaleylacetate (R09136, EC 3.1.1.45). Catalysed by carboxymethylenebutenolidase: GbCGDNIH2_1367.

The pathway described above: Chlorocyclohexane and chlorobenzene degradation - Granulibacter bethesdensis CGDNIH2
KEGG pathway gbh00361
Class: Metabolism > Xenobiotics biodegradation and metabolism
